Fatty acid metabolism - Parvicella tangerina
KEGG pathway ptan01212
Organism: Parvicella tangerina (Prokaryotes > Bacteria > Bacteroidota > Parvicella)
Projected from a reference pathway through KEGG orthologs, so not all of it need apply to this organism.
Only part of this genome's gene assignments is listed here.
Class: Pathway map

## Fatty acid biosynthesis, elongation (module M00083, complete in this genome)
(1) Acetyl-[acyl-carrier protein] + Malonyl-[acyl-carrier protein] => Acetoacetyl-[acp]. Acetyl-[acyl-carrier protein] + Malonyl-[acyl-carrier protein] <=> Acetoacetyl-[acp] + CO2 + Acyl-carrier protein (R04355, EC 2.3.1.179). Catalysed by 3-oxoacyl-[acyl-carrier-protein] synthase II: fabF (CRYO30217_02901).
(2) Acetoacetyl-[acp] => (3R)-3-Hydroxybutanoyl-[acyl-carrier protein]. (3R)-3-Hydroxybutanoyl-[acyl-carrier protein] + NADP+ <=> Acetoacetyl-[acp] + NADPH + H+ (R04533, EC 1.1.1.100). Catalysed by 3-oxoacyl-[acyl-carrier protein] reductase: fabG_2 (CRYO30217_01291), baiA (CRYO30217_01620), actIII (CRYO30217_03088).
(3) (3R)-3-Hydroxybutanoyl-[acyl-carrier protein] => But-2-enoyl-[acyl-carrier protein]. (3R)-3-Hydroxybutanoyl-[acyl-carrier protein] <=> But-2-enoyl-[acyl-carrier protein] + H2O (R04428, EC 4.2.1.59). Catalysed by UDP-3-O-[3-hydroxymyristoyl] N-acetylglucosamine deacetylase / 3-hydroxyacyl-[acyl-carrier-protein] dehydratase: lpxC (CRYO30217_03501).
(4) But-2-enoyl-[acyl-carrier protein] => Butyryl-[acp]. Butyryl-[acp] + NAD+ <=> But-2-enoyl-[acyl-carrier protein] + NADH + H+ (R04429, EC 1.3.1.9). Catalysed by enoyl-[acyl-carrier protein] reductase I: fabI (CRYO30217_01826); enoyl-[acyl-carrier protein] reductase II: CRYO30217_02492. Alternatively: Butyryl-[acp] + NADP+ <=> But-2-enoyl-[acyl-carrier protein] + NADPH + H+ (R04430, EC 1.3.1.10). Catalysed by enoyl-[acyl-carrier protein] reductase I: fabI.
(5) Butyryl-[acp] + Malonyl-[acyl-carrier protein] => 3-Oxohexanoyl-[acp]. Butyryl-[acp] + Malonyl-[acyl-carrier protein] <=> 3-Oxohexanoyl-[acp] + CO2 + Acyl-carrier protein (R04952, EC 2.3.1.179). Catalysed by 3-oxoacyl-[acyl-carrier-protein] synthase II: fabF.
(6) 3-Oxohexanoyl-[acp] => (3R)-3-Hydroxyhexanoyl-[acyl-carrier protein]. (3R)-3-Hydroxyhexanoyl-[acyl-carrier protein] + NADP+ <=> 3-Oxohexanoyl-[acp] + NADPH + H+ (R04953, EC 1.1.1.100). Catalysed by 3-oxoacyl-[acyl-carrier protein] reductase: fabG_2, baiA, actIII.
(7) (3R)-3-Hydroxyhexanoyl-[acyl-carrier protein] => trans-Hex-2-enoyl-[acp]. (3R)-3-Hydroxyhexanoyl-[acyl-carrier protein] <=> trans-Hex-2-enoyl-[acp] + H2O (R04954, EC 4.2.1.59). Catalysed by UDP-3-O-[3-hydroxymyristoyl] N-acetylglucosamine deacetylase / 3-hydroxyacyl-[acyl-carrier-protein] dehydratase: lpxC.
(8) trans-Hex-2-enoyl-[acp] => Hexanoyl-[acp]. Hexanoyl-[acp] + NAD+ <=> trans-Hex-2-enoyl-[acp] + NADH + H+ (R04955, EC 1.3.1.9). Catalysed by enoyl-[acyl-carrier protein] reductase I: fabI; enoyl-[acyl-carrier protein] reductase II: CRYO30217_02492. Alternatively: Hexanoyl-[acp] + NADP+ <=> trans-Hex-2-enoyl-[acp] + NADPH + H+ (R04956, EC 1.3.1.10). Catalysed by enoyl-[acyl-carrier protein] reductase I: fabI.
(9) Hexanoyl-[acp] + Malonyl-[acyl-carrier protein] => 3-Oxooctanoyl-[acp]. Hexanoyl-[acp] + Malonyl-[acyl-carrier protein] <=> 3-Oxooctanoyl-[acp] + CO2 + Acyl-carrier protein (R04957, EC 2.3.1.179). Catalysed by 3-oxoacyl-[acyl-carrier-protein] synthase II: fabF.
(10) 3-Oxooctanoyl-[acp] => (3R)-3-Hydroxyoctanoyl-[acyl-carrier protein]. (3R)-3-Hydroxyoctanoyl-[acyl-carrier protein] + NADP+ <=> 3-Oxooctanoyl-[acp] + NADPH + H+ (R04536, EC 1.1.1.100). Catalysed by 3-oxoacyl-[acyl-carrier protein] reductase: fabG_2, baiA, actIII.
(11) (3R)-3-Hydroxyoctanoyl-[acyl-carrier protein] => trans-Oct-2-enoyl-[acp]. (3R)-3-Hydroxyoctanoyl-[acyl-carrier protein] <=> trans-Oct-2-enoyl-[acp] + H2O (R04537, EC 4.2.1.59). Catalysed by UDP-3-O-[3-hydroxymyristoyl] N-acetylglucosamine deacetylase / 3-hydroxyacyl-[acyl-carrier-protein] dehydratase: lpxC.
(12) trans-Oct-2-enoyl-[acp] => Octanoyl-[acp]. Octanoyl-[acp] + NAD+ <=> trans-Oct-2-enoyl-[acp] + NADH + H+ (R04958, EC 1.3.1.9). Catalysed by enoyl-[acyl-carrier protein] reductase I: fabI; enoyl-[acyl-carrier protein] reductase II: CRYO30217_02492. Alternatively: Octanoyl-[acp] + NADP+ <=> trans-Oct-2-enoyl-[acp] + NADPH + H+ (R04959, EC 1.3.1.10). Catalysed by enoyl-[acyl-carrier protein] reductase I: fabI.
(13) Octanoyl-[acp] + Malonyl-[acyl-carrier protein] => 3-Oxodecanoyl-[acp]. Octanoyl-[acp] + Malonyl-[acyl-carrier protein] <=> 3-Oxodecanoyl-[acp] + CO2 + Acyl-carrier protein (R04960, EC 2.3.1.179). Catalysed by 3-oxoacyl-[acyl-carrier-protein] synthase II: fabF.
(14) 3-Oxodecanoyl-[acp] => (3R)-3-Hydroxydecanoyl-[acyl-carrier protein]. (3R)-3-Hydroxydecanoyl-[acyl-carrier protein] + NADP+ <=> 3-Oxodecanoyl-[acp] + NADPH (R04534, EC 1.1.1.100). Catalysed by 3-oxoacyl-[acyl-carrier protein] reductase: fabG_2, baiA, actIII.
(15) (3R)-3-Hydroxydecanoyl-[acyl-carrier protein] => trans-Dec-2-enoyl-[acp]. (3R)-3-Hydroxydecanoyl-[acyl-carrier protein] <=> trans-Dec-2-enoyl-[acp] + H2O (R04535, EC 4.2.1.59). Catalysed by UDP-3-O-[3-hydroxymyristoyl] N-acetylglucosamine deacetylase / 3-hydroxyacyl-[acyl-carrier-protein] dehydratase: lpxC.
(16) trans-Dec-2-enoyl-[acp] => Decanoyl-[acp]. Decanoyl-[acp] + NAD+ <=> trans-Dec-2-enoyl-[acp] + NADH + H+ (R04961, EC 1.3.1.9). Catalysed by enoyl-[acyl-carrier protein] reductase I: fabI; enoyl-[acyl-carrier protein] reductase II: CRYO30217_02492. Alternatively: Decanoyl-[acp] + NADP+ <=> trans-Dec-2-enoyl-[acp] + NADPH + H+ (R04962, EC 1.3.1.10). Catalysed by enoyl-[acyl-carrier protein] reductase I: fabI.
(17) Decanoyl-[acp] + Malonyl-[acyl-carrier protein] => 3-Oxododecanoyl-[acp]. Decanoyl-[acp] + Malonyl-[acyl-carrier protein] <=> 3-Oxododecanoyl-[acp] + CO2 + Acyl-carrier protein (R04963, EC 2.3.1.179). Catalysed by 3-oxoacyl-[acyl-carrier-protein] synthase II: fabF.
(18) 3-Oxododecanoyl-[acp] => (3R)-3-Hydroxydodecanoyl-[acyl-carrier protein]. (3R)-3-Hydroxydodecanoyl-[acyl-carrier protein] + NADP+ <=> 3-Oxododecanoyl-[acp] + NADPH + H+ (R04964, EC 1.1.1.100). Catalysed by 3-oxoacyl-[acyl-carrier protein] reductase: fabG_2, baiA, actIII.
(19) (3R)-3-Hydroxydodecanoyl-[acyl-carrier protein] => trans-Dodec-2-enoyl-[acp]. (3R)-3-Hydroxydodecanoyl-[acyl-carrier protein] <=> trans-Dodec-2-enoyl-[acp] + H2O (R04965, EC 4.2.1.59). Catalysed by UDP-3-O-[3-hydroxymyristoyl] N-acetylglucosamine deacetylase / 3-hydroxyacyl-[acyl-carrier-protein] dehydratase: lpxC.
(20) trans-Dodec-2-enoyl-[acp] => Dodecanoyl-[acyl-carrier protein]. Dodecanoyl-[acyl-carrier protein] + NAD+ <=> trans-Dodec-2-enoyl-[acp] + NADH + H+ (R04724, EC 1.3.1.9). Catalysed by enoyl-[acyl-carrier protein] reductase I: fabI; enoyl-[acyl-carrier protein] reductase II: CRYO30217_02492. Alternatively: Dodecanoyl-[acyl-carrier protein] + NADP+ <=> trans-Dodec-2-enoyl-[acp] + NADPH + H+ (R04725, EC 1.3.1.10). Catalysed by enoyl-[acyl-carrier protein] reductase I: fabI.
(21) Dodecanoyl-[acyl-carrier protein] + Malonyl-[acyl-carrier protein] => 3-Oxotetradecanoyl-[acp]. Dodecanoyl-[acyl-carrier protein] + Malonyl-[acyl-carrier protein] <=> 3-Oxotetradecanoyl-[acp] + CO2 + Acyl-carrier protein (R04726, EC 2.3.1.179). Catalysed by 3-oxoacyl-[acyl-carrier-protein] synthase II: fabF.
(22) 3-Oxotetradecanoyl-[acp] => (3R)-3-Hydroxytetradecanoyl-[acyl-carrier protein]. (3R)-3-Hydroxytetradecanoyl-[acyl-carrier protein] + NADP+ <=> 3-Oxotetradecanoyl-[acp] + NADPH + H+ (R04566, EC 1.1.1.100). Catalysed by 3-oxoacyl-[acyl-carrier protein] reductase: fabG_2, baiA, actIII.
(23) (3R)-3-Hydroxytetradecanoyl-[acyl-carrier protein] => trans-Tetradec-2-enoyl-[acp]. (3R)-3-Hydroxytetradecanoyl-[acyl-carrier protein] <=> trans-Tetradec-2-enoyl-[acp] + H2O (R04568, EC 4.2.1.59). Catalysed by UDP-3-O-[3-hydroxymyristoyl] N-acetylglucosamine deacetylase / 3-hydroxyacyl-[acyl-carrier-protein] dehydratase: lpxC.
(24) trans-Tetradec-2-enoyl-[acp] => Tetradecanoyl-[acp]. Tetradecanoyl-[acp] + NAD+ <=> trans-Tetradec-2-enoyl-[acp] + NADH + H+ (R04966, EC 1.3.1.9). Catalysed by enoyl-[acyl-carrier protein] reductase I: fabI; enoyl-[acyl-carrier protein] reductase II: CRYO30217_02492. Alternatively: Tetradecanoyl-[acp] + NADP+ <=> trans-Tetradec-2-enoyl-[acp] + NADPH + H+ (R04967, EC 1.3.1.10). Catalysed by enoyl-[acyl-carrier protein] reductase I: fabI.
(25) Tetradecanoyl-[acp] + Malonyl-[acyl-carrier protein] => 3-Oxohexadecanoyl-[acp]. Tetradecanoyl-[acp] + Malonyl-[acyl-carrier protein] <=> 3-Oxohexadecanoyl-[acp] + CO2 + Acyl-carrier protein (R04968, EC 2.3.1.179). Catalysed by 3-oxoacyl-[acyl-carrier-protein] synthase II: fabF.
(26) 3-Oxohexadecanoyl-[acp] => (3R)-3-Hydroxypalmitoyl-[acyl-carrier protein]. (3R)-3-Hydroxypalmitoyl-[acyl-carrier protein] + NADP+ <=> 3-Oxohexadecanoyl-[acp] + NADPH + H+ (R04543, EC 1.1.1.100). Catalysed by 3-oxoacyl-[acyl-carrier protein] reductase: fabG_2, baiA, actIII.
(27) (3R)-3-Hydroxypalmitoyl-[acyl-carrier protein] => trans-Hexadec-2-enoyl-[acp]. (3R)-3-Hydroxypalmitoyl-[acyl-carrier protein] <=> trans-Hexadec-2-enoyl-[acp] + H2O (R04544, EC 4.2.1.59). Catalysed by UDP-3-O-[3-hydroxymyristoyl] N-acetylglucosamine deacetylase / 3-hydroxyacyl-[acyl-carrier-protein] dehydratase: lpxC.
(28) trans-Hexadec-2-enoyl-[acp] => Hexadecanoyl-[acp]. Hexadecanoyl-[acp] + NAD+ <=> trans-Hexadec-2-enoyl-[acp] + NADH + H+ (R04969, EC 1.3.1.9). Catalysed by enoyl-[acyl-carrier protein] reductase I: fabI; enoyl-[acyl-carrier protein] reductase II: CRYO30217_02492. Alternatively: Hexadecanoyl-[acp] + NADP+ <=> trans-Hexadec-2-enoyl-[acp] + NADPH + H+ (R04970, EC 1.3.1.10). Catalysed by enoyl-[acyl-carrier protein] reductase I: fabI.

## Fatty acid biosynthesis, initiation (module M00082, complete in this genome)
(1) Acetyl-CoA => Malonyl-CoA. ATP + Acetyl-CoA + HCO3- <=> ADP + Orthophosphate + Malonyl-CoA (R00742, EC 6.4.1.2). Catalysed by acetyl-CoA carboxylase, biotin carboxylase subunit: accC (CRYO30217_03144); acetyl-CoA carboxylase carboxyl transferase subunit alpha: accA (CRYO30217_02129); acetyl-CoA carboxylase carboxyl transferase subunit beta: accD (CRYO30217_00668); acetyl-CoA carboxylase biotin carboxyl carrier protein: accB (CRYO30217_03145).
(2) Malonyl-CoA => Malonyl-[acyl-carrier protein]. Malonyl-CoA + Acyl-carrier protein <=> CoA + Malonyl-[acyl-carrier protein] (R01626, EC 2.3.1.39). Catalysed by [acyl-carrier-protein] S-malonyltransferase: fabD (CRYO30217_00918).
(3) From the substrate of step 1: Acetyl-CoA => Acetyl-[acyl-carrier protein]. Reaction R01624.
(4) Acetyl-[acyl-carrier protein] + Malonyl-[acyl-carrier protein] => Acetoacetyl-[acp]. Reaction R04355 (fabF), as in step 1 of module M00083.
Alternative to steps 3-4: Acetyl-CoA + Malonyl-[acyl-carrier protein] => Acetoacetyl-[acp]. Acetyl-CoA + Malonyl-[acyl-carrier protein] <=> Acetoacetyl-[acp] + CoA + CO2 (R10707, EC 2.3.1.180). Catalysed by 3-oxoacyl-[acyl-carrier-protein] synthase III: fabH_1 (CRYO30217_00871), fabHB (CRYO30217_00873), fabH_2 (CRYO30217_03146).

## Further reactions
(S)-3-Hydroxyhexadecanoyl-CoA <=> 3-Oxopalmitoyl-CoA. (S)-3-Hydroxyhexadecanoyl-CoA + NAD+ <=> 3-Oxopalmitoyl-CoA + NADH + H+ (R04737, EC 1.1.1.35). Catalysed by 3-hydroxyacyl-CoA dehydrogenase: fadN (CRYO30217_02163).
3-Oxopalmitoyl-CoA <=> Tetradecanoyl-CoA + Acetyl-CoA. Tetradecanoyl-CoA + Acetyl-CoA <=> CoA + 3-Oxopalmitoyl-CoA (R03991, EC 2.3.1.16). Catalysed by acetyl-CoA acyltransferase: fadA (CRYO30217_02161).
(S)-3-Hydroxytetradecanoyl-CoA <=> 3-Oxotetradecanoyl-CoA. (S)-3-Hydroxytetradecanoyl-CoA + NAD+ <=> 3-Oxotetradecanoyl-CoA + NADH (R04739, EC 1.1.1.35). Catalysed by 3-hydroxyacyl-CoA dehydrogenase: fadN.
3-Oxotetradecanoyl-CoA <=> Lauroyl-CoA + Acetyl-CoA. Lauroyl-CoA + Acetyl-CoA <=> CoA + 3-Oxotetradecanoyl-CoA (R03858, EC 2.3.1.16). Catalysed by acetyl-CoA acyltransferase: fadA.
(S)-3-Hydroxydodecanoyl-CoA <=> 3-Oxododecanoyl-CoA. (S)-3-Hydroxydodecanoyl-CoA + NAD+ <=> 3-Oxododecanoyl-CoA + NADH + H+ (R04741, EC 1.1.1.35). Catalysed by 3-hydroxyacyl-CoA dehydrogenase: fadN.
3-Oxododecanoyl-CoA <=> Decanoyl-CoA + Acetyl-CoA. Decanoyl-CoA + Acetyl-CoA <=> CoA + 3-Oxododecanoyl-CoA (R04742, EC 2.3.1.16). Catalysed by acetyl-CoA acyltransferase: fadA.
(S)-Hydroxydecanoyl-CoA <=> 3-Oxodecanoyl-CoA. (S)-Hydroxydecanoyl-CoA + NAD+ <=> 3-Oxodecanoyl-CoA + NADH + H+ (R04743, EC 1.1.1.35). Catalysed by 3-hydroxyacyl-CoA dehydrogenase: fadN.
3-Oxodecanoyl-CoA <=> Octanoyl-CoA + Acetyl-CoA. Octanoyl-CoA + Acetyl-CoA <=> CoA + 3-Oxodecanoyl-CoA (R03778, EC 2.3.1.16). Catalysed by acetyl-CoA acyltransferase: fadA.
(S)-3-Hydroxyoctanoyl-CoA <=> 3-Oxooctanoyl-CoA. (S)-3-Hydroxyoctanoyl-CoA + NAD+ <=> 3-Oxooctanoyl-CoA + NADH + H+ (R04745, EC 1.1.1.35). Catalysed by 3-hydroxyacyl-CoA dehydrogenase: fadN.
3-Oxooctanoyl-CoA <=> Hexanoyl-CoA + Acetyl-CoA. Hexanoyl-CoA + Acetyl-CoA <=> CoA + 3-Oxooctanoyl-CoA (R04747, EC 2.3.1.16). Catalysed by acetyl-CoA acyltransferase: fadA.
(S)-Hydroxyhexanoyl-CoA <=> 3-Oxohexanoyl-CoA. (S)-Hydroxyhexanoyl-CoA + NAD+ <=> 3-Oxohexanoyl-CoA + NADH + H+ (R04748, EC 1.1.1.35). Catalysed by 3-hydroxyacyl-CoA dehydrogenase: fadN.
3-Oxohexanoyl-CoA <=> Butanoyl-CoA + Acetyl-CoA. Acetyl-CoA + Butanoyl-CoA <=> CoA + 3-Oxohexanoyl-CoA (R01177, EC 2.3.1.16, 2.3.1.9). Catalysed by acetyl-CoA C-acetyltransferase: thlA (CRYO30217_02656); acetyl-CoA acyltransferase: fadA.
(S)-3-Hydroxybutanoyl-CoA <=> Acetoacetyl-CoA. (S)-3-Hydroxybutanoyl-CoA + NAD+ <=> Acetoacetyl-CoA + NADH + H+ (R01975, EC 1.1.1.35). Catalysed by 3-hydroxyacyl-CoA dehydrogenase: fadN.
Acetoacetyl-CoA <=> Acetyl-CoA. 2 Acetyl-CoA <=> CoA + Acetoacetyl-CoA (R00238, EC 2.3.1.16, 2.3.1.9). Catalysed by acetyl-CoA C-acetyltransferase: thlA; acetyl-CoA acyltransferase: fadA.
Hexadecanoic acid => Palmitoyl-CoA. ATP + Hexadecanoic acid + CoA <=> AMP + Palmitoyl-CoA + Diphosphate (R01280, EC 6.2.1.3). Catalysed by long-chain-fatty-acid---CoA ligase: CRYO30217_01345.
Hexadecanoyl-[acp] => 3-Oxostearoyl-[acp]. Hexadecanoyl-[acp] + Malonyl-[acyl-carrier protein] <=> 3-Oxostearoyl-[acp] + Acyl-carrier protein + CO2 (R07762, EC 2.3.1.179). Catalysed by 3-oxoacyl-[acyl-carrier-protein] synthase II: fabF.
3-Oxostearoyl-[acp] => (3R)-3-Hydroxyoctadecanoyl-[acyl-carrier protein]. 3-Oxostearoyl-[acp] + NADPH + H+ <=> (3R)-3-Hydroxyoctadecanoyl-[acyl-carrier protein] + NADP+ (R07763, EC 1.1.1.100). Catalysed by 3-oxoacyl-[acyl-carrier protein] reductase: fabG_2, baiA, actIII.
(2E)-Octadecenoyl-[acp] => Octadecanoyl-[acyl-carrier protein]. (2E)-Octadecenoyl-[acp] + NADH + H+ <=> Octadecanoyl-[acyl-carrier protein] + NAD+ (R07765, EC 1.3.1.9). Catalysed by enoyl-[acyl-carrier protein] reductase I: fabI; enoyl-[acyl-carrier protein] reductase II: CRYO30217_02492.

## Modules complete in this genome
beta-Oxidation, acyl-CoA synthesis (M00086)
Fatty acid biosynthesis, initiation (M00082)
Fatty acid biosynthesis, elongation (M00083)
